144 (SBRG/bigg_models): Lipopolysaccharide Biosynthesis / Recycling
Organism: an organism or community that the file does not name
56 reactions and 43 genes.

1. Core oligosaccharide lipid A transport via ABC system (periplasm)
   H2O [cytosol] + ATP [cytosol] + core oligosaccharide lipid A [cytosol] -> core oligosaccharide lipid A [periplasm] + ADP [cytosol] + H+ [cytosol] + Phosphate [cytosol]
   Genes: ECS88_0942

2. Lipid A core kinase (periplasm)
   core oligosaccharide lipid A + Undecaprenyl diphosphate -> Undecaprenyl phosphate + core oligosaccharide lipid A diphosphate  (periplasm)
   Genes: ECS88_2323

3. Core oligosaccharide lipid A diphosphate transport via ABC system (periplasm to extracellular)
   core oligosaccharide lipid A diphosphate [periplasm] + ATP [cytosol] + H2O [cytosol] -> H+ [cytosol] + ADP [cytosol] + Phosphate [cytosol] + core oligosaccharide lipid A diphosphate [extracellular]
   Genes: ECS88_3583 and ECS88_3584 and ECS88_3582 and ECS88_4848 and ECS88_4849

4. Undecaprenyl phosphate transport (cytoplasm to periplasm)
   Undecaprenyl phosphate [periplasm] -> Undecaprenyl phosphate [cytosol]

5. Undecaprenyl phosphate-L-Ara4FN transferase
   Undecaprenyl phosphate + uridine 5''-diphospho-{beta}-4-deoxy-4-formamido-L-arabinose -> undecaprenyl phosphate-4-amino-4-formyl-L-arabinose + UDP  (cytosol)
   Genes: ECS88_2403

6. Undecaprenyl phosphate-L-Ara4FN formylase
   H2O + undecaprenyl phosphate-4-amino-4-formyl-L-arabinose -> undecaprenyl phosphate-4-amino-4-deoxy-L-arabinose + Formate  (cytosol)
   Genes: ECS88_2405

7. Transport (cytoplasm to periplasm)
   undecaprenyl phosphate-4-amino-4-deoxy-L-arabinose [cytosol] -> undecaprenyl phosphate-4-amino-4-deoxy-L-arabinose [periplasm]
   Genes: ECS88_2408 and ECS88_2409

8. LA4NTpp
   core oligosaccharide lipid A + undecaprenyl phosphate-4-amino-4-deoxy-L-arabinose -> 4-Amino-4-deoxy-L-arabinose modified core oligosaccharide lipid A + Undecaprenyl phosphate  (periplasm)
   Genes: ECS88_2407

9. Arabinose modified core oligosaccharide lipid A transport via ABC system (periplasm to extracellular)
   H2O [cytosol] + ATP [cytosol] + 4-Amino-4-deoxy-L-arabinose modified core oligosaccharide lipid A [periplasm] -> H+ [cytosol] + Phosphate [cytosol] + ADP [cytosol] + 4-Amino-4-deoxy-L-arabinose modified core oligosaccharide lipid A [extracellular]
   Genes: ECS88_3583 and ECS88_3584 and ECS88_3582 and ECS88_4848 and ECS88_4849

10. Core oligosaccharide lipid A transport via ABC system (periplasm to extracellular)
   H2O [cytosol] + core oligosaccharide lipid A [periplasm] + ATP [cytosol] -> H+ [cytosol] + Phosphate [cytosol] + core oligosaccharide lipid A [extracellular] + ADP [cytosol]
   Genes: ECS88_3583 and ECS88_3584 and ECS88_3582 and ECS88_4848 and ECS88_4849

11. Core oligosaccharide lipid A:hexadecanoate transferase (n-C16:0) (extracellular membrane)
   Hexadecanoate (n-C16:0) + core oligosaccharide lipid A + H+ -> H2O + hepta-acylated core oligosaccharide lipid A (E. coli)  (extracellular)
   Genes: ECS88_0664

12. Enterobacterial common antigen (x4) core oligosaccharide lipid A transport via ABC system (periplasm to extracellular)
   H2O [cytosol] + ATP [cytosol] + (enterobacterial common antigen)x4 core oligosaccharide lipid A [periplasm] -> H+ [cytosol] + Phosphate [cytosol] + (enterobacterial common antigen)x4 core oligosaccharide lipid A [extracellular] + ADP [cytosol]
   Genes: ECS88_3583 and ECS88_3584 and ECS88_3582 and ECS88_4848 and ECS88_4849

13. Enterobacterial common antigen transferase (flippase, cytoplasm to periplasm)
   Undecaprenyl-diphospho N-acetylglucosamine-N-acetylmannosaminuronate-N-acetamido-4,6-dideoxy-D-galactose [cytosol] -> Undecaprenyl-diphospho N-acetylglucosamine-N-acetylmannosaminuronate-N-acetamido-4,6-dideoxy-D-galactose [periplasm]
   Genes: ECS88_4214

14. Enterobacterial common antigen polymerase (periplasm)
   2 Undecaprenyl-diphospho N-acetylglucosamine-N-acetylmannosaminuronate-N-acetamido-4,6-dideoxy-D-galactose -> (enterobacterial common antigen)x2 undecaprenyl-diphosphate + Undecaprenyl diphosphate + H+  (periplasm)
   Genes: ECS88_4217 and ECS88_4207

15. Enterobacterial common antigen polymerase (periplasm)
   (enterobacterial common antigen)x2 undecaprenyl-diphosphate + Undecaprenyl-diphospho N-acetylglucosamine-N-acetylmannosaminuronate-N-acetamido-4,6-dideoxy-D-galactose -> H+ + Undecaprenyl diphosphate + (enterobacterial common antigen)x3 undecaprenyl-diphosphate  (periplasm)
   Genes: ECS88_4217 and ECS88_4207

16. Enterobacterial common antigen polymerase (periplasm)
   (enterobacterial common antigen)x3 undecaprenyl-diphosphate + Undecaprenyl-diphospho N-acetylglucosamine-N-acetylmannosaminuronate-N-acetamido-4,6-dideoxy-D-galactose -> H+ + Undecaprenyl diphosphate + (enterobacterial common antigen)x4 undecaprenyl-diphosphate  (periplasm)
   Genes: ECS88_4217 and ECS88_4207

17. Glucosyltransferase I (LPS core synthesis)
   UDPglucose + inner core oligosaccharide lipid A (E coli) -> H+ + glucosyl-inner core oligosaccharide lipid A + UDP  (cytosol)
   Genes: ECS88_4045

18. KDO(2)-lipid IV A transport via ABC system (periplasm to extracellular)
   H2O [cytosol] + ATP [cytosol] + KDO(2)-lipid IV(A) [periplasm] -> ADP [cytosol] + H+ [cytosol] + Phosphate [cytosol] + KDO(2)-lipid IV(A) [extracellular]
   Genes: ECS88_3583 and ECS88_3584 and ECS88_3582 and ECS88_4848 and ECS88_4849

19. 3-deoxy -D-manno-octulosonic -acid 8-phosphate synthase, EC 2.5.1.55
   H2O + Phosphoenolpyruvate + D-Arabinose 5-phosphate -> 3-Deoxy-D-manno-octulosonate 8-phosphate + Phosphate  (cytosol)
   Genes: ECS88_1283

20. 3-deoxy-manno-octulosonate-8-phosphatase, EC 3.1.3.45
   H2O + 3-Deoxy-D-manno-octulosonate 8-phosphate -> Phosphate + 3-Deoxy-D-manno-2-octulosonate  (cytosol)
   Genes: ECS88_3581

21. 3-deoxy-manno-octulosonate cytidylyltransferase, EC 2.7.7.38
   CTP + 3-Deoxy-D-manno-2-octulosonate -> Diphosphate + CMP-3-deoxy-D-manno-octulosonate  (cytosol)
   Genes: ECS88_0946

22. 3-deoxy-D-manno-octulosonic acid transferase, EC 2.4.99.12
   2,3,2'3'-Tetrakis(beta-hydroxymyristoyl)-D-glucosaminyl-1,6-beta-D-glucosamine 1,4'-bisphosphate + CMP-3-deoxy-D-manno-octulosonate -> H+ + CMP + KDO-lipid IV(A)  (cytosol)
   Genes: ECS88_4047

23. 3-deoxy-D-manno-octulosonic acid transferase, EC 2.4.99.13
   KDO-lipid IV(A) + CMP-3-deoxy-D-manno-octulosonate -> H+ + CMP + KDO(2)-lipid IV(A)  (cytosol)
   Genes: ECS88_4047

24. Endotoxin Synthesis (lauroyl transferase), EC 2.3.1.241
   Dodecanoyl-ACP (n-C12:0ACP) + KDO(2)-lipid IV(A) -> KDO(2)-lipid IV(A) with laurate + acyl carrier protein  (cytosol)
   Genes: ECS88_1068

25. UDP-N-acetylglucosamine acyltransferase, EC 2.3.1.129
   UDP-N-acetyl-D-glucosamine + (R)-3-Hydroxytetradecanoyl-[acyl-carrier protein] <-> acyl carrier protein + UDP-3-O-(3-hydroxytetradecanoyl)-N-acetylglucosamine  (cytosol)
   Genes: ECS88_1108 and ECS88_0192

26. UDP-3-O-acetylglucosamine deacetylase, EC 3.5.1.108
   UDP-3-O-(3-hydroxytetradecanoyl)-N-acetylglucosamine + H2O -> Acetate + UDP-3-O-(3-hydroxytetradecanoyl)-D-glucosamine  (cytosol)
   Genes: ECS88_0100

27. UDP-3-O-(3-hydroxymyristoyl)glucosamine acyltransferase, EC 2.3.1.191
   (R)-3-Hydroxytetradecanoyl-[acyl-carrier protein] + UDP-3-O-(3-hydroxytetradecanoyl)-D-glucosamine -> H+ + UDP-2,3-bis(3-hydroxytetradecanoyl)glucosamine + acyl carrier protein  (cytosol)
   Genes: ECS88_0190

28. Lipid A disaccaride synthase, EC 2.4.1.182
   UDP-2,3-bis(3-hydroxytetradecanoyl)glucosamine + 2,3-Bis(3-hydroxytetradecanoyl)-beta-D-glucosaminyl 1-phosphate -> H+ + Lipid A Disaccharide + UDP  (cytosol)
   Genes: ECS88_0193

29. Tetraacyldisaccharide 4'kinase, EC 2.7.1.130
   ATP + Lipid A Disaccharide -> H+ + ADP + 2,3,2'3'-Tetrakis(beta-hydroxymyristoyl)-D-glucosaminyl-1,6-beta-D-glucosamine 1,4'-bisphosphate  (cytosol)
   Genes: ECS88_0943

30. UDP-sugar hydrolase, EC 3.6.1.54
   H2O + UDP-2,3-bis(3-hydroxytetradecanoyl)glucosamine -> 2 H+ + UMP + 2,3-Bis(3-hydroxytetradecanoyl)-beta-D-glucosaminyl 1-phosphate  (cytosol)
   Genes: ECS88_0524

31. Endotoxin Synthesis (myristoyl transferase), EC 2.3.1.243
   Myristoyl-ACP (n-C14:0ACP) + KDO(2)-lipid IV(A) with laurate -> KDO(2)-lipid (A) + acyl carrier protein  (cytosol)
   Genes: ECS88_1912

32. Heptosyltransferase I (LPS core synthesis), EC 2.4
   KDO(2)-lipid (A) + ADP-L-glycero-D-manno-heptose -> H+ + heptosyl-kdo2-lipidA + ADP  (cytosol)
   Genes: ECS88_4037

33. Heptosyltransferase II (LPS core synthesis), EC 2
   heptosyl-kdo2-lipidA + ADP-L-glycero-D-manno-heptose -> ADP + H+ + heptosyl-heptosyl-kdo2-lipidA  (cytosol)
   Genes: ECS88_4036

34. LPS heptose kinase I (LPS core synthesis)
   ATP + heptosyl-heptosyl-kdo2-lipidA -> ADP + H+ + phospho-heptosyl-heptosyl-kdo2-lipidA  (cytosol)
   Genes: ECS88_4044

35. Heptosyltransferase III (LPS core synthesis)
   ADP-L-glycero-D-manno-heptose + phospho-heptosyl-heptosyl-kdo2-lipidA -> H+ + heptosyl-phospho-heptosyl-heptosyl-kdo2-lipidA + ADP  (cytosol)
   Genes: ECS88_4046

36. Lipid A transport via ABC system (periplasm)
   H2O [cytosol] + ATP [cytosol] + KDO(2)-lipid (A) [cytosol] -> H+ [cytosol] + ADP [cytosol] + Phosphate [cytosol] + KDO(2)-lipid (A) [periplasm]
   Genes: ECS88_0942

37. Lipid A transport via ABC system (periplasm to extracellular)
   H2O [cytosol] + KDO(2)-lipid (A) [periplasm] + ATP [cytosol] -> KDO(2)-lipid (A) [extracellular] + ADP [cytosol] + H+ [cytosol] + Phosphate [cytosol]
   Genes: ECS88_3583 and ECS88_3584 and ECS88_3582 and ECS88_4848 and ECS88_4849

38. Lipid A:hexadecanoate transferase (n-C16:0) (extracellular membrane)
   KDO(2)-lipid (A) + Hexadecanoate (n-C16:0) + H+ -> hepta-acylated KDO(2)-lipid (A) + H2O  (extracellular)
   Genes: ECS88_0664

39. Phosphoethanolamine transferase (c-C16:1)
   phosphatidylethanolamine (dihexadec-9enoyl, n-C16:1) + KDO(2)-lipid (A) -> 1,2-Diacyl-sn-glycerol (dihexadec-9-enoyl, n-C16:1) + phosphoethanolamine KDO(2)-lipid (A)  (periplasm)
   Genes: ECS88_3965

40. Phosphoethanolamine lipid A transport via ABC system (periplasm to extracellular)
   phosphoethanolamine KDO(2)-lipid (A) [periplasm] + H2O [cytosol] + ATP [cytosol] -> H+ [cytosol] + ADP [cytosol] + Phosphate [cytosol] + phosphoethanolamine KDO(2)-lipid (A) [extracellular]
   Genes: ECS88_3583 and ECS88_3584 and ECS88_3582 and ECS88_4848 and ECS88_4849

41. Phosphoethanolamine transferase (c-C16:1)
   KDO(2)-lipid (A) + phosphatidylethanolamine (dioctadec-11-enoyl, n-C18:1) -> phosphoethanolamine KDO(2)-lipid (A) + 1,2-Diacyl-sn-glycerol (dioctadec-11-enoyl, n-C18:1)  (periplasm)
   Genes: ECS88_3965

42. Endotoxin Synthesis (palmitoleoyl ACP)
   cis-hexadec-9-enoyl-[acyl-carrier protein] (n-C16:1) + KDO(2)-lipid IV(A) -> KDO(2)-lipid IV(A) with palmitoleoyl + acyl carrier protein  (cytosol)
   Genes: ECS88_2573

43. Endotoxin Synthesis (myristoyl transferase)
   Myristoyl-ACP (n-C14:0ACP) + KDO(2)-lipid IV(A) with palmitoleoyl -> acyl carrier protein + cold adapted KDO(2)-lipid (A)  (cytosol)
   Genes: ECS88_1912

44. Lipid (cold) A transport via ABC system (periplasm)
   H2O [cytosol] + ATP [cytosol] + cold adapted KDO(2)-lipid (A) [cytosol] -> ADP [cytosol] + H+ [cytosol] + Phosphate [cytosol] + cold adapted KDO(2)-lipid (A) [periplasm]
   Genes: ECS88_0942

45. Cold lipid A transport via ABC system (periplasm to extracellular)
   H2O [cytosol] + ATP [cytosol] + cold adapted KDO(2)-lipid (A) [periplasm] -> H+ [cytosol] + ADP [cytosol] + Phosphate [cytosol] + cold adapted KDO(2)-lipid (A) [extracellular]
   Genes: ECS88_3583 and ECS88_3584 and ECS88_3582 and ECS88_4848 and ECS88_4849

46. O16 antigen (x4) core oligosaccharide lipid A transport via ABC system (periplasm to extracellular)
   H2O [cytosol] + ATP [cytosol] + (O16 antigen)x4 core oligosaccharide lipid A [periplasm] -> H+ [cytosol] + ADP [cytosol] + (O16 antigen)x4 core oligosaccharide lipid A [extracellular] + Phosphate [cytosol]
   Genes: ECS88_3583 and ECS88_3584 and ECS88_3582 and ECS88_4848 and ECS88_4849

47. Rhamanosyl-N-acetylglucosamyl-undecaprenyl diphosphate O-acetyltransferase (LPS O16 antigen biosynthesis)
   Acetyl-CoA + rhamanosyl-N-acetylglucosamyl-undecaprenyl diphosphate -> O-acetyl-rhamanosyl-N-acetylglucosamyl-undecaprenyl diphosphate + CoA  (cytosol)
   Genes: wbbJ

48. Glucosyltransferase II (LPS O16 antigen biosynthesis)
   UDPglucose + galactofuranosyl-glucosyl-O-acetyl-rhamanosyl-N-acetylglucosamyl-undecaprenyl diphosphate -> H+ + O16 antigen undecaprenyl diphosphate + UDP  (cytosol)

49. Sedoheptulose 7-phosphate isomerase, EC 5.3.1.28
   Sedoheptulose 7-phosphate -> D-Glycero-D-manno-heptose 7-phosphate  (cytosol)
   Genes: ECS88_0259

50. D-glycero-D-manno-heptose 7-phosphate kinase
   D-Glycero-D-manno-heptose 7-phosphate + ATP -> ADP + H+ + D-Glycero-D-manno-heptose 1,7-bisphosphate  (cytosol)
   Genes: ECS88_3449

51. D-glycero-D-manno-heptose 1,7-bisphosphate phosphatase
   H2O + D-Glycero-D-manno-heptose 1,7-bisphosphate -> Phosphate + D-Glycero-D-manno-heptose 1-phosphate  (cytosol)
   Genes: ECS88_0212

52. D-glycero-D-manno-hepose 1-phosphate adenyltransferase, EC 2.7.7.70
   H+ + ATP + D-Glycero-D-manno-heptose 1-phosphate -> ADP-D-glycero-D-manno-heptose + Diphosphate  (cytosol)
   Genes: ECS88_3449

53. ADP-D-glycero-D-manno-heptose epimerase, EC 5.1.3.20
   ADP-D-glycero-D-manno-heptose -> ADP-L-glycero-D-manno-heptose  (cytosol)
   Genes: ECS88_4035

54. UDP-glucuronate C-4'' decarboxylase, EC 1.1.1.305
   UDP-D-glucuronate + NAD+ -> NADH + CO2 + UDP-4-keto-pyranose  (cytosol)
   Genes: ECS88_2404

55. UDP-4''-ketopentose:UDP-4-amino-4-deoxy-L-arabinose aminotransferase, EC 2.6.1.87
   UDP-4-keto-pyranose + L-Glutamate <-> 2-Oxoglutarate + uridine 5''-diphospho-{beta}-4-deoxy-4-amino-L-arabinose  (cytosol)
   Genes: ECS88_2402

56. UDP-L-Ara4N formyltransferase, EC 2.1.2.13
   10-Formyltetrahydrofolate + uridine 5''-diphospho-{beta}-4-deoxy-4-amino-L-arabinose -> H+ + uridine 5''-diphospho-{beta}-4-deoxy-4-formamido-L-arabinose + 5,6,7,8-Tetrahydrofolate  (cytosol)
   Genes: ECS88_2404

Genes: ECS88_3583, ECS88_3584, ECS88_3582, ECS88_4848, ECS88_4849, ECS88_4035, ECS88_2323, ECS88_0942, ECS88_4217, ECS88_4207, ECS88_4214, ECS88_1068, ECS88_1912, ECS88_2573, ECS88_4045, ECS88_3449, ECS88_0212, ECS88_4044, ECS88_4037, ECS88_4036, ECS88_4046, ECS88_0946, ECS88_3581, ECS88_1283, ECS88_2407, ECS88_0664, ECS88_0193, ECS88_4047, wbbJ, ECS88_3965, ECS88_0259, ECS88_0943, ECS88_0190, ECS88_1108, ECS88_0192, ECS88_2404, ECS88_2402, ECS88_0100, ECS88_2408, ECS88_2409, ECS88_2405, ECS88_2403, ECS88_0524